Toluene degradation - Rhodococcus sp. AH-ZY2
KEGG pathway rhoy00623
Organism: Rhodococcus sp. AH-ZY2 (Prokaryotes > Bacteria > Actinomycetota > Rhodococcus)
Projected from a reference pathway through KEGG orthologs, so not all of it need apply to this organism.
Class: Metabolism > Xenobiotics biodegradation and metabolism

[Toluene degradation, toluene => benzoate (module M00538, partly present)]
1. Toluene => Benzyl alcohol. Reaction R02550. No gene is listed for this step.
2. Benzyl alcohol => Benzaldehyde. Benzyl alcohol + NAD+ <=> Benzaldehyde + NADH + H+ (R01763, EC 1.1.1.90). Catalysed by aryl-alcohol dehydrogenase: QNA09_02610.
3. Benzaldehyde => Benzoate. Benzaldehyde + NAD+ + H2O <=> Benzoate + NADH + H+ (R01419, EC 1.2.1.28). Catalysed by benzaldehyde dehydrogenase (NAD): QNA09_06555.

[Further reactions]
* 3-Hydroxybenzaldehyde => 3-Hydroxybenzoate. 3-Hydroxybenzaldehyde + NAD+ + H2O <=> 3-Hydroxybenzoate + NADH + H+ (R07667, EC 1.2.1.28). Catalysed by benzaldehyde dehydrogenase (NAD): QNA09_06555.
* 4-Hydroxybenzaldehyde => 4-Hydroxybenzoate. 4-Hydroxybenzaldehyde + NAD+ + H2O <=> 4-Hydroxybenzoate + NADH + H+ (R01293, EC 1.2.1.28). Catalysed by benzaldehyde dehydrogenase (NAD): QNA09_06555.
* 4-Methylcatechol => 3-Methyl-cis,cis-hexadienedioate. 4-Methylcatechol + Oxygen <=> 3-Methyl-cis,cis-hexadienedioate (R05299, EC 1.13.11.1). Catalysed by catechol 1,2-dioxygenase: catA (QNA09_17780), catA (QNA09_21475).
* 3-Methyl-cis,cis-hexadienedioate => 4-Methylmuconolactone. 4-Methylmuconolactone <=> 3-Methyl-cis,cis-hexadienedioate (R05300, EC 5.5.1.1). Catalysed by muconate cycloisomerase: QNA09_21470.
* 3-Methyl-cis,cis-hexadienedioate <=> 3-Methylmuconolactone (R09229, EC 5.5.1.1). Catalysed by muconate cycloisomerase: QNA09_21470.
* 3-Chloro-2-methyldienelactone => 3-Chloro-2-methylmaleylacetate. 3-Chloro-2-methyldienelactone + H2O <=> 3-Chloro-2-methylmaleylacetate (R09220, EC 3.1.1.45). Catalysed by carboxymethylenebutenolidase: QNA09_19860, QNA09_25760.
* 2-Chloro-5-methyl-cis-dienelactone => 2-Chloro-5-methylmaleylacetate. 2-Chloro-5-methyl-cis-dienelactone + H2O <=> 2-Chloro-5-methylmaleylacetate (R09222, EC 3.1.1.45). Catalysed by carboxymethylenebutenolidase: QNA09_19860, QNA09_25760.
* 2-Chloro-5-methylmaleylacetate => 5-Methylmaleylacetate. 2-Chloro-5-methylmaleylacetate + NADH + H+ <=> 5-Methylmaleylacetate + NAD+ + Hydrochloric acid (R09223, EC 1.3.1.32). Catalysed by maleylacetate reductase: QNA09_04830, QNA09_06805.
* 5-Methylmaleylacetate => 2-Methyl-3-oxoadipate. 5-Methylmaleylacetate + NADH + H+ <=> 2-Methyl-3-oxoadipate + NAD+ (R09224, EC 1.3.1.32). Catalysed by maleylacetate reductase: QNA09_04830, QNA09_06805.
